Cardiolipin Biosynthesis CL(18:4(6Z,9Z,12Z,15Z)/18:4(6Z,9Z,12Z,15Z)/18:0/22:5(7Z,10Z,13Z,16Z,19Z)) (SMP0220076)

Organism: Homo sapiens
Category: Metabolite Pathway / Metabolic

Summary:
Cardiolipin (CL) is an important component of the inner mitochondrial membrane where it constitutes about 20% of the total lipid composition. It is essential for the optimal function of numerous enzymes that are involved in mitochondrial energy metabolism (Wikipedia). Cardiolipin biosynthesis occurs mainly in the mitochondria, but there also exists an alternative synthesis route for CDP-diacylglycerol that takes place in the endoplasmic reticulum. This second route may supplement this pathway. All membrane-localized enzymes are coloured dark green in the image. First, dihydroxyacetone phosphate (or glycerone phosphate) from glycolysis is used by the cytosolic enzyme glycerol-3-phosphate dehydrogenase [NAD(+)] to synthesize sn-glycerol 3-phosphate. Second, the mitochondrial outer membrane enzyme glycerol-3-phosphate acyltransferase esterifies an acyl-group to the sn-1 position of sn-glycerol 3-phosphate to form 1-acyl-sn-glycerol 3-phosphate (lysophosphatidic acid or LPA). Third, the enzyme 1-acyl-sn-glycerol-3-phosphate acyltransferase converts LPA into phosphatidic acid (PA or 1,2-diacyl-sn-glycerol 3-phosphate) by esterifying an acyl-group to the sn-2 position of the glycerol backbone. PA is then transferred to the inner mitochondrial membrane to continue cardiolipin synthesis. Fourth, magnesium-dependent phosphatidate cytidylyltransferase catalyzes the conversion of PA into CDP-diacylglycerol. Fifth, CDP-diacylglycerol--glycerol-3-phosphate 3-phosphatidyltransferase synthesizes phosphatidylglycerophosphate (PGP). Sixth, phosphatidylglycerophosphatase and protein-tyrosine phosphatase dephosphorylates PGP to form phosphatidylglycerol (PG). Last, cardiolipin synthase catalyzes the synthesis of cardiolipin by transferring a phosphatidyl group from a second CDP-diacylglycerol to PG. It requires a divalent metal cation cofactor.

Proteins:
Glycerol-3-phosphate dehydrogenase [NAD(+)], cytoplasmic (GPD1, P21695); 1-Acyl-sn-glycerol-3-phosphate acyltransferase epsilon (AGPAT5, Q9NUQ2); Phosphatidate cytidylyltransferase 2 (CDS2, O95674); CDP-diacylglycerol--glycerol-3-phosphate 3-phosphatidyltransferase, mitochondrial (PGS1, Q32NB8); Phosphatidylglycerophosphatase and protein-tyrosine phosphatase 1 (PTPMT1, Q8WUK0); Cardiolipin synthase (CRLS1, Q9UJA2); Glycerol-3-phosphate acyltransferase

Genes in the diagram:
GPAM

Metabolites:
CDP-DG(18:0/22:5(7Z,10Z,13Z,16Z,19Z)); Coenzyme A; Cytidine monophosphate; Cytidine triphosphate; Dihydroxyacetone phosphate; Glycerol 3-phosphate; Hydrogen Ion; LysoPA(18:4(6Z,9Z,12Z,15Z)/0:0); NAD; NADH; PA(18:4(6Z,9Z,12Z,15Z)/18:4(6Z,9Z,12Z,15Z)); PG(16:0/16:0); Phosphate; Pyrophosphate; Stearidonoyl-CoA; Water

Reactions among these elements:
1. Dihydroxyacetone phosphate + NADH => Glycerol 3-phosphate + NAD; catalyst: Glycerol-3-phosphate dehydrogenase [NAD(+)], cytoplasmic (GPD1)
2. Stearidonoyl-CoA + Glycerol 3-phosphate => Coenzyme A + LysoPA(18:4(6Z,9Z,12Z,15Z)/0:0); catalyst: Glycerol-3-phosphate acyltransferase (GPAM)
3. LysoPA(18:4(6Z,9Z,12Z,15Z)/0:0) + Stearidonoyl-CoA => Coenzyme A + PA(18:4(6Z,9Z,12Z,15Z)/18:4(6Z,9Z,12Z,15Z)); catalyst: 1-Acyl-sn-glycerol-3-phosphate acyltransferase epsilon

References:
PMID 16678169, PMID 21173190, PMID 22409430, PMID 18238778, PMID 24549054, PMID 7772607, PMID 14702039, PMID 17974005